One subsystem of AGORA2 Escherichia coli KTE117, a genome-scale metabolic model of Escherichia coli KTE117, version 2.01: 28 reactions and 19 genes.

reaction | equation | compartment | EC | gene rule | PMID
oxidoreductase | 2-Octaprenyl-3-methyl-6-methoxy-1,4-benzoquinone + NADPH + O2 → H2O + NADP+ + 2-Octaprenyl-3-methyl-5-hydroxy-6-methoxy-1,4-benzoquinone | cytosol | 1.14.13.- | 1169378.3.730_16.peg | -
3-demethylubiquinone-9 3-o-methyltransferase | S-Adenosyl-L-methionine + 2-Octaprenyl-3-methyl-5-hydroxy-6-methoxy-1,4-benzoquinone ⇌ S-Adenosyl-L-homocysteine + Ubiquinone-8 | cytosol | 2.1.1.64 | 1169378.3.2379_11.peg or 1169378.3.2379_11.peg or 1169378.3.4480_11.peg or 1169378.3.4480_11.peg | -
S-adenosylmethione,2-demthylmenaquinone methyltransferase (menaquinone 7) | S-Adenosyl-L-homocysteine + Menaquinol 7 + NADP+ → 2-Demethylmenaquinone 7 + S-Adenosyl-L-methionine + NADPH | cytosol | - | - | -
1,4-dihydroxy-2-naphthoate polyprenyltransferase | 2-Demethylmenaquinone 7 + CO2 + NADH + Diphosphate → 1,4-Dihydroxy-2-naphthoate + all-trans-Heptaprenyl diphosphate + NAD+ | cytosol | 2.5.1.74 | - | -
1,4-dihydroxy-2-naphthoate octaprenyltransferase | 1,4-Dihydroxy-2-naphthoate + all-trans-Octaprenyl diphosphate → 2-Demethylmenaquinone 8 + CO2 + H+ + Diphosphate | cytosol | - | 1169378.3.4071.peg | -
S-adenosylmethione:2-demthylmenaquinone methyltransferase (menaquinone 8) | 2-Demethylmenaquinone 8 + S-Adenosyl-L-methionine ⇌ S-Adenosyl-L-homocysteine + H+ + Menaquinone 8 | cytosol | - | 1169378.3.3973.peg | -
1,4-dihydroxy-2-naphthoate octaprenyltransferase | 1,4-Dihydroxy-2-naphthoate + H+ + all-trans-Octaprenyl diphosphate → 2-Demethylmenaquinol 8 + CO2 + Diphosphate | cytosol | 2.5.1.74 | - | -
S-adenosylmethione:2-demthylmenaquinole methyltransferase (menaquinone 8) | 2-Demethylmenaquinol 8 + S-Adenosyl-L-methionine → S-Adenosyl-L-homocysteine + H+ + Menaquinol 8 | cytosol | 2.1.1.163 | - | -
3-Dimethylubiquinonol 3-methyltransferase | 2-Octaprenyl-3-methyl-5-hydroxy-6-methoxy-1,4-benzoquinol + S-Adenosyl-L-methionine → S-Adenosyl-L-homocysteine + H+ + Ubiquinol-8 | cytosol | 2.1.1.64 | - | -
2-octaprenyl-6-hydroxyphenol methylase | 2-Octaprenyl-6-hydroxyphenol + S-Adenosyl-L-methionine → 2-Octaprenyl-6-methoxyphenol + S-Adenosyl-L-homocysteine + H+ | cytosol | 2.1.1.222, 2.1.1.64 | 1169378.3.2379_11.peg or 1169378.3.2379_11.peg or 1169378.3.4480_11.peg or 1169378.3.4480_11.peg | -
2-octaprenyl-6-methoxyphenol hydroxylase | 2-Octaprenyl-6-methoxyphenol + O2 → 2-Octaprenyl-6-methoxy-1,4-benzoquinone + H2O | cytosol | 1.14.13.- | 1169378.3.3036.peg | -
2-octaprenyl-6-methoxyphenol hydroxylase (anaerobic) | 2-Octaprenyl-6-methoxyphenol + 2 ATP + 3 H2O + NAD+ → 2-Octaprenyl-6-methoxy-1,4-benzoquinol + 2 ADP + 3 H+ + NADH + 2 phosphate | cytosol | 1.14.13.- | - | -
2-Octaprenyl-6-methoxy-benzoquinol methylase | 2-Octaprenyl-6-methoxy-1,4-benzoquinol + S-Adenosyl-L-methionine → 2-Octaprenyl-3-methyl-6-methoxy- 1,4-benzoquinol + S-Adenosyl-L-homocysteine + H+ | cytosol | 2.1.1.201 | - | -
2-Octaprenyl-3-methyl-6-methoxy-1,4-benzoquinol hydroxylase (anaerobic) | 2-Octaprenyl-3-methyl-6-methoxy- 1,4-benzoquinol + 2 ATP + 3 H2O + NAD+ → 2-Octaprenyl-3-methyl-5-hydroxy-6-methoxy-1,4-benzoquinol + 2 ADP + 3 H+ + NADH + 2 phosphate | cytosol | 1.14.13.- | - | -
Chorismate pyruvate lyase | chorismate → 4-hydroxybenzoate + Pyruvate | cytosol | 4.1.3.40 | 1169378.3.4188_1.peg | -
Hydroxybenzoate octaprenyltransferase | 4-hydroxybenzoate + all-trans-Octaprenyl diphosphate → 3-Octaprenyl-4-hydroxybenzoate + Diphosphate | cytosol | 2.5.1.39 | 1169378.3.4189_4.peg | -
Octaprenyl-hydroxybenzoate decarboxylase | 3-Octaprenyl-4-hydroxybenzoate + H+ → 2-Octaprenylphenol + CO2 | cytosol | 4.1.1.- | 1169378.3.3981_6.peg | -
R04987 | 2-Octaprenylphenol + H+ + NADPH + O2 → 2-Octaprenyl-6-hydroxyphenol + H2O + NADP+ | cytosol | 1.14.13.- | 1169378.3.3035.peg | -
2-Octaprenylphenol hydroxylase (anaerobic) | 2-Octaprenylphenol + 2 ATP + 3 H2O + NAD+ → 2-Octaprenyl-6-hydroxyphenol + 2 ADP + 3 H+ + NADH + 2 phosphate | cytosol | - | - | -
2 succinyl 6 hydroxy 2 4 cyclohexadiene 1 carboxylate synthase | 2-Oxoglutarate + H+ + Isochorismate ⇌ 2-Succinyl-6-hydroxy-2,4-cyclohexadiene-1-carboxylate + CO2 + Pyruvate | cytosol | 4.2.99.20, 2.2.1.9 | - | -
O-succinylbenzoate-CoA synthase | 2-Succinyl-6-hydroxy-2,4-cyclohexadiene-1-carboxylate → H2O + o-Succinylbenzoate | cytosol | 4.2.1.- | 1169378.3.2412.peg | -
o-succinylbenzoate-CoA ligase | ATP + CoA + o-Succinylbenzoate → AMP + Diphosphate + O-Succinylbenzoyl-CoA | cytosol | 6.2.1.26 | 1169378.3.2411.peg | -
1,4-dihydroxy-2-naphthoyl-CoA synthase | H+ + O-Succinylbenzoyl-CoA → 1,4-Dihydroxy-2-naphthoyl-CoA + H2O | cytosol | - | WIG_RS10515 | -
1,4-dihydroxy-2-naphthoyl-CoA hydrolase | 1,4-Dihydroxy-2-naphthoyl-CoA + H2O → CoA + 1,4-Dihydroxy-2-naphthoate + H+ | cytosol | - | 1169378.3.1839.peg | -
naphthoate synthase | O-Succinylbenzoyl-CoA → CoA + 1,4-Dihydroxy-2-naphthoate | cytosol | 4.1.3.36 | 1169378.3.2413.peg | -
isochorismate synthase | chorismate ⇌ Isochorismate | cytosol | 5.4.99.6 | 1169378.3.661.peg or 1169378.3.2416.peg | -
2-succinyl-5-enolpyruvyl-6-hydroxy-3-cyclohexene-1-carboxylic-acid synthase | 2-Oxoglutarate + H+ + Isochorismate → 2-Succinyl-5-enolpyruvyl-6-hydroxy-3-cyclohexene-1-carboxylate + CO2 | cytosol | 2.2.1.9 | 1169378.3.2415.peg | -
2-succinyl-6-hydroxy-2,4-cyclohexadiene-1-carboxylate synthase | 2-Succinyl-5-enolpyruvyl-6-hydroxy-3-cyclohexene-1-carboxylate → 2-Succinyl-6-hydroxy-2,4-cyclohexadiene-1-carboxylate + Pyruvate | cytosol | 4.2.99.20 | 1169378.3.2414.peg | -

Subsystem: Ubiquinone and other terpenoid-quinone biosynthesis